AAA278I18 (celawson87/reverseEcology): Citrate cycle (TCA cycle)
Organism: an organism or community that the file does not name
5 reactions and 3 genes.
The model file names no subsystems; reactions are grouped by the subsystem or pathway that their identifiers have in BiGG, VMH, KEGG or MetaCyc, so a group may be only a fragment of its pathway.

- Isocitrate <-> H2O + cis-Aconitate in the cytosol. isocitrate hydro-lyase (EC 4.2.1.3), encoded by unknown gene and AAA278I18_CDS_1314.
- Citrate <-> cis-Aconitate + H2O in the cytosol. citrate hydro-lyase (EC 4.2.1.3, 4.2.1.4), encoded by unknown gene and AAA278I18_CDS_1314.
- Oxaloacetate + Acetyl-CoA + H2O -> Citrate + CoA + H+ in the cytosol. Citrate oxaloacetate-lyase ((pro-3S)-CH2COO- -> acetyl-CoA) (EC 2.3.3.1, 2.3.3.16, 2.3.3.3), encoded by AAA278I18_CDS_1639.
- TPP + 2-Oxoglutarate + H+ -> 3-Carboxy-1-hydroxypropyl-ThPP + CO2 in the cytosol. 2-Oxoglutarate:Thiamin diphosphate 2-oxidoreductase(decarboxylating (EC 1.2.4.2), encoded by AAA278I18_CDS_1614.
- 3-Carboxy-1-hydroxypropyl-ThPP + Lipoamide <-> S-Succinyldihydrolipoamide + TPP in the cytosol. 3-Carboxy-1-hydroxypropyl-ThPP:lipoamde (EC 1.2.4.2), encoded by AAA278I18_CDS_1614.

Genes: AAA278I18_CDS_1314, AAA278I18_CDS_1614, AAA278I18_CDS_1639